BiGGr 562_58371: Reactions with no subsystem (part 2 of 5)
Organism: Escherichia coli (genome 562.58371)
581 reactions and 254 genes.

116. Glutaredoxin reductase (__Ecoli_panGEMs__GRXR)
   Glutaredoxin (oxidized) + 2 glutathionate(1-) => Glutaredoxin (reduced) + glutathione disulfide(2-)  (cytosol)
   Genes: EBJKCNLA_01899 or EBJKCNLA_04017 or EBJKCNLA_01200 or EBJKCNLA_02174

117. Ribonucleoside-diphosphate reductase (CDP) (glutaredoxin) (__Ecoli_panGEMs__RNDR3b)
   CDP(3-) + Glutaredoxin (reduced) => dCDP(3-) + Glutaredoxin (oxidized) + H2O  (cytosol)
   Genes: (EBJKCNLA_02174 and EBJKCNLA_00139 and EBJKCNLA_00138) or (EBJKCNLA_00139 and EBJKCNLA_00138 and EBJKCNLA_04017) or (EBJKCNLA_00139 and EBJKCNLA_00138 and EBJKCNLA_01899) or (EBJKCNLA_00139 and EBJKCNLA_00138 and EBJKCNLA_01200)

118. Ribonucleoside-diphosphate reductase (UDP) (glutaredoxin) (__Ecoli_panGEMs__RNDR4b)
   Glutaredoxin (reduced) + UDP(3-) => dUDP(3-) + Glutaredoxin (oxidized) + H2O  (cytosol)
   Genes: (EBJKCNLA_02174 and EBJKCNLA_00139 and EBJKCNLA_00138) or (EBJKCNLA_00139 and EBJKCNLA_00138 and EBJKCNLA_04017) or (EBJKCNLA_00139 and EBJKCNLA_00138 and EBJKCNLA_01200) or (EBJKCNLA_00139 and EBJKCNLA_00138 and EBJKCNLA_01899)

119. Phosphoadenylyl-sulfate reductase (glutaredoxin) (__Ecoli_panGEMs__PAPSR2)
   Glutaredoxin (reduced) + 3'-phosphonato-5'-adenylyl sulfate(4-) => Glutaredoxin (oxidized) + 2 hydron + adenosine 3',5'-bismonophosphate(4-) + sulfite  (cytosol)
   Genes: (EBJKCNLA_04017 and EBJKCNLA_00040) or (EBJKCNLA_02174 and EBJKCNLA_00040) or (EBJKCNLA_01899 and EBJKCNLA_00040) or (EBJKCNLA_01200 and EBJKCNLA_00040)

120. CDP-diacylglycerol synthetase (n-C18:1) (__Ecoli_panGEMs__DASYN181)
   CTP(4-) + hydron + 1,2-dioctadec-11-enoyl-sn-glycerol 3-phosphate => CDP-1,2-dioctadec-11-enoylglycerol + diphosphate(3-)  (cytosol)
   Genes: EBJKCNLA_02854

121. CDP-Diacylglycerol pyrophostatase (n-C18:1) (__Ecoli_panGEMs__CDAPPA181)
   CDP-1,2-dioctadec-11-enoylglycerol + H2O => cytidine 5'-monophosphate(2-) + 2 hydron + 1,2-dioctadec-11-enoyl-sn-glycerol 3-phosphate  (cytosol)
   Genes: EBJKCNLA_03649

122. Phosphatidate phosphatase (n-C18:1) (__Ecoli_panGEMs__PAPA181)
   H2O + 1,2-dioctadec-11-enoyl-sn-glycerol 3-phosphate => 1,2-di-[(11Z)-octadecenoyl]glycerol + phosphate  (cytosol)
   Genes: EBJKCNLA_01688

123. Diacylglycerol kinase (n-C18:1) (__Ecoli_panGEMs__DAGK181)
   1,2-di-[(11Z)-octadecenoyl]glycerol + ATP(4-) => ADP(3-) + hydron + 1,2-dioctadec-11-enoyl-sn-glycerol 3-phosphate  (cytosol)
   Genes: EBJKCNLA_03509

124. Enoyl-[acyl-carrier-protein] reductase (NADH) (n-C14:1) (__Ecoli_panGEMs__EAR141x)
   hydron + NADH(2-) + Trans-3-cis-7-myristoleoyl-[acyl-carrier protein] => NAD(1-) + Cis-tetradec-7-enoyl-[acyl-carrier protein] (n-C14:1)  (cytosol)
   Genes: EBJKCNLA_01677

125. Fatty-acyl-ACP hydrolase (__Ecoli_panGEMs__FA141ACPHi)
   H2O + Cis-tetradec-7-enoyl-[acyl-carrier protein] (n-C14:1) => Acyl carrier protein + hydron + myristoleate  (cytosol)
   Genes: EBJKCNLA_02623

126. Enoyl-[acyl-carrier-protein] reductase (NADPH) (n-C18:1) (__Ecoli_panGEMs__EAR181y)
   hydron + NADPH(4-) + Trans-3-cis-11-vacceoyl-[acyl-carrier protein] => NADP(3-) + Cis-octadec-11-enoyl-[acyl-carrier protein] (n-C18:1)  (cytosol)
   Genes: EBJKCNLA_01677

127. 3-oxoacyl-[acyl-carrier-protein] reductase (n-C14:0) (__Ecoli_panGEMs__3OAR140)
   3-Oxotetradecanoyl-[acyl-carrier protein] + hydron + NADPH(4-) <=> (R)-3-Hydroxytetradecanoyl-[acyl-carrier protein] + NADP(3-)  (cytosol)
   Genes: EBJKCNLA_01868

128. UDP-3-O-(3-hydroxymyristoyl)glucosamine acyltransferase (__Ecoli_panGEMs__U23GAAT)
   (R)-3-Hydroxytetradecanoyl-[acyl-carrier protein] + UDP-3-O-[(3R)-3-hydroxytetradecanoyl]-alpha-D-glucosamine(1-) => Acyl carrier protein + hydron + UDP-2,3-bis(3-hydroxytetradecanoyl)glucosamine  (cytosol)
   Genes: EBJKCNLA_02850

129. UDP-sugar hydrolase (__Ecoli_panGEMs__USHD)
   H2O + UDP-2,3-bis(3-hydroxytetradecanoyl)glucosamine => 2 hydron + lipid X(2-) + uridine 5'-monophosphate(2-)  (cytosol)
   Genes: EBJKCNLA_02493

130. CDP-diacylglycerol synthetase (n-C14:0) (__Ecoli_panGEMs__DASYN140)
   CTP(4-) + hydron + 1,2-dimyrsitoylphosphatidate(2-) => CDP-1,2-ditetradecanoylglycerol + diphosphate(3-)  (cytosol)
   Genes: EBJKCNLA_02854

131. Phosphatidylserine syntase (n-C14:0) (__Ecoli_panGEMs__PSSA140)
   CDP-1,2-ditetradecanoylglycerol + L-serine => cytidine 5'-monophosphate(2-) + hydron + Phosphatidylserine (ditetradecanoyl, n-C14:0)  (cytosol)
   Genes: EBJKCNLA_00197

132. Phosphatidylserine decarboxylase (n-C14:0) (__Ecoli_panGEMs__PSD140)
   hydron + Phosphatidylserine (ditetradecanoyl, n-C14:0) => CO2 + Phosphatidylethanolamine (ditetradecanoyl, n-C14:0)  (cytosol)
   Genes: EBJKCNLA_03316

133. CDP-diacylglycerol synthetase (n-C18:0) (__Ecoli_panGEMs__DASYN180)
   CTP(4-) + hydron + 1,2-dioctadecanoyl-sn-glycerol 3-phosphate => CDP-1,2-dioctadecanoylglycerol + diphosphate(3-)  (cytosol)
   Genes: EBJKCNLA_02854

134. Phosphatidylglycerol synthase (n-C18:0) (__Ecoli_panGEMs__PGSA180)
   CDP-1,2-dioctadecanoylglycerol + sn-glycerol 3-phosphate(2-) => cytidine 5'-monophosphate(2-) + hydron + Phosphatidylglycerophosphate (dioctadecanoyl, n-C18:0)  (cytosol)
   Genes: EBJKCNLA_00943

135. Phosphatidylglycerol phosphate phosphatase (n-C18:0) (__Ecoli_panGEMs__PGPP180)
   H2O + Phosphatidylglycerophosphate (dioctadecanoyl, n-C18:0) => Phosphatidylglycerol (dioctadecanoyl, n-C18:0) + phosphate  (cytosol)
   Genes: EBJKCNLA_02606 or EBJKCNLA_01688

136. Lysophospholipase L2 (acyltransferase, 2-acyl-glycerophosphoglycerol, n-C18:0) (__Ecoli_panGEMs__LPLIPAL2ATG180)
   2-Acyl-sn-glycero-3-phosphoglycerol (n-C18:0) + Phosphatidylglycerol (dioctadecanoyl, n-C18:0) => Acyl phosphatidylglycerol (n-C18:0) + sn-glycero-3-phosphoglycerol(1-)  (cytosol)
   Genes: EBJKCNLA_03757

137. Lysophospholipase L2 (acyltransferase, 2-acyl-glycerophosphoethanolamine, n-C18:0) (__Ecoli_panGEMs__LPLIPAL2ATE180)
   2-octadecanoyl-sn-glycero-3-phosphoethanolamine + Phosphatidylglycerol (dioctadecanoyl, n-C18:0) => Acyl phosphatidylglycerol (n-C18:0) + glycerophosphatidylethanolamine  (cytosol)
   Genes: EBJKCNLA_03757

138. CDP-diacylglycerol synthetase (n-C14:1) (__Ecoli_panGEMs__DASYN141)
   CTP(4-) + hydron + 1,2-ditetradec-7-enoyl-sn-glycerol 3-phosphate => CDP-1,2-ditetradec-7-enoylglycerol + diphosphate(3-)  (cytosol)
   Genes: EBJKCNLA_02854

139. CDP-Diacylglycerol pyrophostatase (n-C14:1) (__Ecoli_panGEMs__CDAPPA141)
   CDP-1,2-ditetradec-7-enoylglycerol + H2O => cytidine 5'-monophosphate(2-) + 2 hydron + 1,2-ditetradec-7-enoyl-sn-glycerol 3-phosphate  (cytosol)
   Genes: EBJKCNLA_03649

140. Phosphatidate phosphatase (n-C14:1) (__Ecoli_panGEMs__PAPA141)
   H2O + 1,2-ditetradec-7-enoyl-sn-glycerol 3-phosphate => 1,2-di-(7Z-tetradecenoyl)-sn-glycerol + phosphate  (cytosol)
   Genes: EBJKCNLA_01688

141. Diacylglycerol kinase (n-C14:1) (__Ecoli_panGEMs__DAGK141)
   1,2-di-(7Z-tetradecenoyl)-sn-glycerol + ATP(4-) => ADP(3-) + hydron + 1,2-ditetradec-7-enoyl-sn-glycerol 3-phosphate  (cytosol)
   Genes: EBJKCNLA_03509

142. Enoyl-[acyl-carrier-protein] reductase (NADH) (n-C18:0) (__Ecoli_panGEMs__EAR180x)
   hydron + NADH(2-) + Trans-octadec-2-enoyl-[acyl-carrier protein] => NAD(1-) + Octadecanoyl-ACP (n-C18:0ACP)  (cytosol)
   Genes: EBJKCNLA_01677

143. Acyl-(acyl carrier protein):phosphate acyltransferase (C18:0) (__Ecoli_panGEMs__ACPPAT180)
   hydron + Octadecanoyl-ACP (n-C18:0ACP) + phosphate => Acyl carrier protein + Octadecanoyl-phosphate (n-C18:0)  (cytosol)
   Genes: EBJKCNLA_01867 and EBJKCNLA_01871

144. Acyl-phosphate:glycerol-3-phosphate acyltransferase (C18:0) (__Ecoli_panGEMs__APG3PAT180)
   sn-glycerol 3-phosphate(2-) + Octadecanoyl-phosphate (n-C18:0) => 1-stearoyl-sn-glycero-3-phosphate(2-) + hydron + phosphate  (cytosol)
   Genes: EBJKCNLA_04566

145. Enoyl-[acyl-carrier-protein] reductase (NADPH) (n-C18:0) (__Ecoli_panGEMs__EAR180y)
   hydron + NADPH(4-) + Trans-octadec-2-enoyl-[acyl-carrier protein] => NADP(3-) + Octadecanoyl-ACP (n-C18:0ACP)  (cytosol)
   Genes: EBJKCNLA_01677

146. 3-oxoacyl-[acyl-carrier-protein] reductase (n-C16:0) (__Ecoli_panGEMs__3OAR160)
   3-Oxohexadecanoyl-[acyl-carrier protein] + hydron + NADPH(4-) <=> R-3-hydroxypalmitoyl-[acyl-carrier protein] + NADP(3-)  (cytosol)
   Genes: EBJKCNLA_01868

147. 3-hydroxyacyl-[acyl-carrier-protein] dehydratase (n-C16:0) (__Ecoli_panGEMs__3HAD160)
   R-3-hydroxypalmitoyl-[acyl-carrier protein] => H2O + Trans-Hexadec-2-enoyl-[acyl-carrier protein]  (cytosol)
   Genes: EBJKCNLA_02068 or EBJKCNLA_02849

148. Enoyl-[acyl-carrier-protein] reductase (NADPH) (n-C16:0) (__Ecoli_panGEMs__EAR160y)
   hydron + NADPH(4-) + Trans-Hexadec-2-enoyl-[acyl-carrier protein] => NADP(3-) + Palmitoyl-ACP (n-C16:0ACP)  (cytosol)
   Genes: EBJKCNLA_01677

149. 3-oxoacyl-[acyl-carrier-protein] synthase (n-C18:0) (__Ecoli_panGEMs__3OAS180)
   hydron + Malonyl-[acyl-carrier protein] + Palmitoyl-ACP (n-C16:0ACP) => 3-Oxooctadecanoyl-[acyl-carrier protein] + Acyl carrier protein + CO2  (cytosol)
   Genes: EBJKCNLA_01866 or EBJKCNLA_00459

150. 3-oxoacyl-[acyl-carrier-protein] reductase (n-C18:0) (__Ecoli_panGEMs__3OAR180)
   3-Oxooctadecanoyl-[acyl-carrier protein] + hydron + NADPH(4-) <=> (R)-3-Hydroxyoctadecanoyl-[acyl-carrier protein] + NADP(3-)  (cytosol)
   Genes: EBJKCNLA_01868

151. 3-hydroxyacyl-[acyl-carrier-protein] dehydratase (n-C18:0) (__Ecoli_panGEMs__3HAD180)
   (R)-3-Hydroxyoctadecanoyl-[acyl-carrier protein] => H2O + Trans-octadec-2-enoyl-[acyl-carrier protein]  (cytosol)
   Genes: EBJKCNLA_02068 or EBJKCNLA_02849

152. Biomass reaction (__Ecoli_panGEMs__BIOMASS_Ec_iML1515_core_75p37M)
   0.000223 (6R)-10-formyltetrahydrofolate(2-) [cytosol] + 2.6e-05 di-mu-sulfido-diiron(2+) [cytosol] + 0.000223 3-(all-trans-octaprenyl)benzene-1,2-diol [cytosol] + 0.00026 tetra-mu3-sulfido-tetrairon(2+) [cytosol] + 0.513689 L-alanine [cytosol] + 0.000223 (S)-S-adenosyl-L-methionine [cytosol] + 0.295792 L-argininium(1+) [cytosol] + 0.241055 L-asparagine [cytosol] + 0.241055 L-aspartate(1-) [cytosol] + 75.5522 ATP(4-) [cytosol] + 2e-06 biotinate [cytosol] + 0.005205 calcium(2+) [cytosol] + 0.005205 chloride [cytosol] + 0.000576 coenzyme A(4-) [cytosol] + 2.5e-05 cobalt(2+) [cytosol] + 0.133508 CTP(4-) [cytosol] + 0.000709 copper(2+) [cytosol] + 0.09158 L-cysteine zwitterion [cytosol] + 0.026166 dATP(4-) [cytosol] + 0.027017 dCTP(4-) [cytosol] + 0.027017 dGTP(4-) [cytosol] + 0.026166 dTTP(4-) [cytosol] + 0.000223 FAD [cytosol] + 0.006715 iron(2+) [cytosol] + 0.007808 iron(3+) [cytosol] + 0.26316 L-glutamine [cytosol] + 0.26316 L-glutamate(1-) [cytosol] + 0.612638 glycine [cytosol] + 0.215096 GTP(4-) [cytosol] + 70.0288 H2O [cytosol] + 0.094738 L-histidine zwitterion [cytosol] + 0.290529 L-isoleucine zwitterion [cytosol] + 0.195193 potassium(1+) [cytosol] + 0.019456 (KDO)2-lipid IVA(6-) [extracellular space] + 0.450531 L-leucine zwitterion [cytosol] + 0.343161 L-lysinium(1+) [cytosol] + 0.153686 L-methionine [cytosol] + 0.008675 magnesium(2+) [cytosol] + 0.000223 (6R)-5,10-methylenetetrahydrofolate(2-) [cytosol] + 0.000691 manganese(2+) [cytosol] + 7e-06 molybdate [cytosol] + 0.013894 Two disacharide linked murein units, pentapeptide crosslinked tetrapeptide (A2pm->D-ala) (middle of chain) [periplasm] + 0.001831 NAD(1-) [cytosol] + 0.000447 NADP(3-) [cytosol] + 0.013013 ammonium [cytosol] + 0.000323 nickel(2+) [cytosol] + 0.063814 1,2-dihexadecanoyl-sn-glycero-3-phosphoethanolamine zwitterion [periplasm] + 0.075214 Phosphatidylethanolamine (dihexadec-9enoyl, n-C16:1) [periplasm] + 0.185265 L-phenylalanine zwitterion [cytosol] + 0.000223 ferroheme b(2-) [cytosol] + 0.221055 L-proline [cytosol] + 0.000223 pyridoxal 5'-phosphate(2-) [cytosol] + 0.000223 riboflavin [cytosol] + 0.215792 L-serine [cytosol] + 0.000223 siroheme(8-) [cytosol] + 0.004338 sulfate [cytosol] + 9.8e-05 succinyl-CoA(5-) [cytosol] + 0.000223 (6S)-5,6,7,8-tetrahydrofolate(2-) [cytosol] + 0.000223 thiamine(1+) diphosphate(3-) [cytosol] + 0.253687 L-threonine zwitterion [cytosol] + 0.056843 L-tryptophan zwitterion [cytosol] + 0.137896 L-tyrosine [cytosol] + 5.5e-05 ditrans,polycis-undecaprenyl diphosphate(3-) [cytosol] + 0.144104 UTP(4-) [cytosol] + 0.423162 L-valine zwitterion [cytosol] + 0.000341 zinc(2+) [cytosol] => 75.3772 ADP(3-) [cytosol] + 75.3772 hydron [cytosol] + 75.3732 phosphate [cytosol] + 0.773903 diphosphate(3-) [cytosol]

153. Phosphatidylserine decarboxylase (n-C16:0) (__Ecoli_panGEMs__PSD160)
   hydron + Phosphatidylserine (dihexadecanoyl, n-C16:0) => CO2 + 1,2-dihexadecanoyl-sn-glycero-3-phosphoethanolamine zwitterion  (cytosol)
   Genes: EBJKCNLA_03316

154. Phosphatidylserine decarboxylase (n-C16:1) (__Ecoli_panGEMs__PSD161)
   hydron + Phosphatidylserine (dihexadec-9-enoyl, n-C16:1) => CO2 + Phosphatidylethanolamine (dihexadec-9enoyl, n-C16:1)  (cytosol)
   Genes: EBJKCNLA_03316

155. Cyclopropane fatty acid synthase (Phosphatidylethanolamine, n-C16:0) (__Ecoli_panGEMs__CFAS160E)
   2 (S)-S-adenosyl-L-methionine + Phosphatidylethanolamine (dihexadec-9enoyl, n-C16:1) => 2 S-adenosyl-L-homocysteine zwitterion + Cyclopropane phosphatidylethanolamine (dihexadec-9,10-cyclo-anoyl, n-C16:0 cyclo) + 2 hydron  (cytosol)
   Genes: EBJKCNLA_01192

156. S-adenosyl-L-methionine:adenine in DNA N6-methyltransferase (__Ecoli_panGEMs__R02961)
   Ecoli_panGEMs__C00821 + (S)-S-adenosyl-L-methionine <=> Ecoli_panGEMs__C03391 + S-adenosyl-L-homocysteine zwitterion  (cytosol)
   Genes: EBJKCNLA_03098

157. Phosphatidylserine decarboxylase (n-C18:0) (__Ecoli_panGEMs__PSD180)
   hydron + Phosphatidylserine (dioctadecanoyl, n-C18:0) => CO2 + 1,2-distearoylphosphatidylethanolamine zwitterion  (cytosol)
   Genes: EBJKCNLA_03316

158. FAD reductase (__Ecoli_panGEMs__FADRx2)
   FAD + hydron + NADPH(4-) => FADH2(2-) + NADP(3-)  (cytosol)
   Genes: EBJKCNLA_00037 and EBJKCNLA_00038

159. Fe-enterobactin reduction (Fe(III)-unloading) (__Ecoli_panGEMs__FEENTERR1)
   FADH2(2-) + 2 Fe-enterobactin => 2 enterobactin + FAD + 2 iron(2+) + 2 hydron  (cytosol)

160. SUF [2Fe-2S] Synthesis (__Ecoli_panGEMs__S2FE2SS)
   ATP(4-) + FADH2(2-) + 2 iron(2+) + H2O + SufBCD scaffold complex + 2 SufSE with bound sulfur => ADP(3-) + FAD + 7 hydron + phosphate + SufBCD with bound [2Fe-2S] cluster + 2 SufSE sulfur acceptor complex  (cytosol)
   Genes: EBJKCNLA_01173 and EBJKCNLA_01170 and EBJKCNLA_01172 and EBJKCNLA_01171 and EBJKCNLA_01174

161. SUF [2Fe-2S] Transfer (__Ecoli_panGEMs__S2FE2ST)
   4 hydron + SufBCD with bound [2Fe-2S] cluster => di-mu-sulfido-diiron(2+) + SufBCD scaffold complex  (cytosol)
   Genes: EBJKCNLA_01171 and EBJKCNLA_01172 and EBJKCNLA_01169 and EBJKCNLA_01170

162. Biotin synthase (__Ecoli_panGEMs__BTS5)
   di-mu-sulfido-diiron(2+) + (S)-S-adenosyl-L-methionine + (4R,5S)-dethiobiotin(1-) => [2Fe-1S] desulfurated iron-sulfur cluster + biotinate + 5'-deoxyadenosine + hydron + L-methionine  (cytosol)
   Genes: EBJKCNLA_02257

163. SUF [2Fe-2S] regeneration (__Ecoli_panGEMs__S2FE2SR)
   [2Fe-1S] desulfurated iron-sulfur cluster + ATP(4-) + H2O + SufBCD scaffold complex + SufSE with bound sulfur => ADP(3-) + 5 hydron + phosphate + SufBCD with bound [2Fe-2S] cluster + SufSE sulfur acceptor complex  (cytosol)
   Genes: EBJKCNLA_01173 and EBJKCNLA_01174 and EBJKCNLA_01171 and EBJKCNLA_01172 and EBJKCNLA_01170

164. SUF [2Fe-2S] Synthesis II (__Ecoli_panGEMs__S2FE2SS2)
   ATP(4-) + FADH2(2-) + 2 iron(2+) + H2O + SufBCD with bound [2Fe-2S] cluster + 2 SufSE with bound sulfur => ADP(3-) + FAD + 7 hydron + phosphate + SufBCD with two bound [2Fe-2S] clusters + 2 SufSE sulfur acceptor complex  (cytosol)
   Genes: EBJKCNLA_01173 and EBJKCNLA_01170 and EBJKCNLA_01172 and EBJKCNLA_01171 and EBJKCNLA_01174

165. SUF [4Fe-4S] Reduction (__Ecoli_panGEMs__S4FE4SR)
   FADH2(2-) + 2 hydron + SufBCD with two bound [2Fe-2S] clusters => FAD + SufBCD with bound [4Fe-4S] cluster  (cytosol)
   Genes: EBJKCNLA_01171 and EBJKCNLA_01172 and EBJKCNLA_01170

166. SUF [4Fe-4S] Transfer (__Ecoli_panGEMs__S4FE4ST)
   4 hydron + SufBCD with bound [4Fe-4S] cluster => tetra-mu3-sulfido-tetrairon(2+) + SufBCD scaffold complex  (cytosol)
   Genes: EBJKCNLA_01171 and EBJKCNLA_01172 and EBJKCNLA_01169 and EBJKCNLA_01170

167. Lipoate synthase (__Ecoli_panGEMs__LIPOS)
   tetra-mu3-sulfido-tetrairon(2+) + 2 (S)-S-adenosyl-L-methionine + hydron + NAD(1-) + Octanoate (protein bound) => di-mu-sulfido-diiron(2+) + 2 5'-deoxyadenosine + 2 iron(2+) + Lipoate (protein bound) + 2 L-methionine + NADH(2-)  (cytosol)
   Genes: EBJKCNLA_02404

168. ISC [2Fe-2S] Synthesis (__Ecoli_panGEMs__I2FE2SS)
   FADH2(2-) + 2 iron(2+) + 2 IscS with bound sulfur + IscU scaffold protein => FAD + 6 hydron + 2 IscS sulfur acceptor protein + IscU with bound [2Fe-2S] cluster  (cytosol)
   Genes: EBJKCNLA_00254 and EBJKCNLA_00255

169. ISC Cysteine desulfuration (__Ecoli_panGEMs__ICYSDS)
   L-cysteine zwitterion + IscS sulfur acceptor protein => L-alanine + IscS with bound sulfur  (cytosol)
   Genes: EBJKCNLA_00254

170. MoaD sulfuration (nadh, assumed) (__Ecoli_panGEMs__MOADSUx)
   IscS with bound sulfur + MoaD Protein with bound AMP + NADH(2-) => adenosine 5'-monophosphate(2-) + IscS sulfur acceptor protein + MoaD Protein with thiocarboxylate + NAD(1-)  (cytosol)
   Genes: EBJKCNLA_02247 and EBJKCNLA_00254

171. Molybdopterin synthase (__Ecoli_panGEMs__MPTS)
   Cyclic pyranopterin monophosphate + copper(2+) + 2 MoaD Protein with thiocarboxylate => 5 hydron + 2 MoaD Protein with carboxylate + Molybdopterin  (cytosol)
   Genes: EBJKCNLA_02246 and EBJKCNLA_02247

172. Molybdopterin synthase sulfurylase (__Ecoli_panGEMs__MPTSS)
   ATP(4-) + hydron + MoaD Protein with carboxylate => MoaD Protein with bound AMP + diphosphate(3-)  (cytosol)
   Genes: EBJKCNLA_02200

173. Molybdopterin adenylyltransferase (__Ecoli_panGEMs__MPTAT)
   ATP(4-) + hydron + Molybdopterin => Adenylated molybdopterin + diphosphate(3-)  (cytosol)
   Genes: EBJKCNLA_03020

174. Bis-molybdenum cofactor synthase (__Ecoli_panGEMs__BMOCOS)
   Molybdenum cofactor + Adenylated molybdopterin => adenosine 5'-monophosphate(2-) + Bis-molybdenum cofactor + copper(2+)  (cytosol)
   Genes: EBJKCNLA_02199

175. Bis-molybdopterin guanine dinucleotide synthase (single GDP) (__Ecoli_panGEMs__BMOGDS1)
   Bis-molybdenum cofactor + GTP(4-) + hydron => Bis-molybdopterin mono-guanine dinucleotide + diphosphate(3-)  (cytosol)
   Genes: EBJKCNLA_03722 or (EBJKCNLA_03722 and EBJKCNLA_03723)

176. Bis-molybdopterin guanine dinucleotide synthase (__Ecoli_panGEMs__BMOGDS2)
   Bis-molybdopterin mono-guanine dinucleotide + GTP(4-) + hydron => Bis-molybdopterin guanine dinucleotide + diphosphate(3-)  (cytosol)
   Genes: (EBJKCNLA_03722 and EBJKCNLA_03723) or EBJKCNLA_03722

177. Tungsten bispterin cofactor synthase (__Ecoli_panGEMs__BWCOS)
   Adenylated molybdopterin + Tungsten binding cofactor => adenosine 5'-monophosphate(2-) + Tungsten bispterin cofactor + copper(2+)  (cytosol)
   Genes: EBJKCNLA_02199

178. Tungsten bispterin guanine dinucleotide synthase (single GDP) (__Ecoli_panGEMs__BWCOGDS1)
   Tungsten bispterin cofactor + GTP(4-) + hydron => Tungsten bispterin cofactor mono-guanine dinucleotide + diphosphate(3-)  (cytosol)
   Genes: (EBJKCNLA_03722 and EBJKCNLA_03723) or EBJKCNLA_03722

179. Tungsten bispterin guanine dinucleotide synthase (__Ecoli_panGEMs__BWCOGDS2)
   Tungsten bispterin cofactor mono-guanine dinucleotide + GTP(4-) + hydron => Tungsten bispterin cofactor guanine dinucleotide + diphosphate(3-)  (cytosol)
   Genes: (EBJKCNLA_03722 and EBJKCNLA_03723) or EBJKCNLA_03722

180. Tungsten pterin cofactor synthase (__Ecoli_panGEMs__WCOS)
   2 hydron + Adenylated molybdopterin + tungstate => adenosine 5'-monophosphate(2-) + copper(2+) + H2O + Tungsten binding cofactor  (cytosol)
   Genes: EBJKCNLA_02199

181. Molybdenum cofactor synthase (__Ecoli_panGEMs__MOCOS)
   2 hydron + molybdate + Adenylated molybdopterin => adenosine 5'-monophosphate(2-) + copper(2+) + H2O + Molybdenum cofactor  (cytosol)
   Genes: EBJKCNLA_02199

182. Molybdopterin guanine dinucleotide synthase (__Ecoli_panGEMs__MOGDS)
   GTP(4-) + hydron + Molybdenum cofactor => Molybdopterin guanine dinucleotide + diphosphate(3-)  (cytosol)
   Genes: (EBJKCNLA_03722 and EBJKCNLA_03723) or EBJKCNLA_03722

183. Molybdopterin cytidine dinucleotide synthase (__Ecoli_panGEMs__MOCDS)
   CTP(4-) + hydron + Molybdenum cofactor => Molybdopterin cytosine dinucleotide + diphosphate(3-)  (cytosol)
   Genes: EBJKCNLA_04820

184. Enoyl-[acyl-carrier-protein] reductase (NADH) (n-C14:0) (__Ecoli_panGEMs__EAR140x)
   hydron + NADH(2-) + Trans-Tetradec-2-enoyl-[acyl-carrier protein] => Myristoyl-ACP (n-C14:0ACP) + NAD(1-)  (cytosol)
   Genes: EBJKCNLA_01677

185. Endotoxin Synthesis (myristoyl transferase) (__Ecoli_panGEMs__EDTXS4)
   KDO(2)-lipid IV(A) with palmitoleoyl + Myristoyl-ACP (n-C14:0ACP) => Acyl carrier protein + Cold adapted KDO(2)-lipid (A)  (cytosol)
   Genes: EBJKCNLA_00996

186. Glycerol-3-phosphate acyltransferase (C14:0) (__Ecoli_panGEMs__G3PAT140)
   sn-glycerol 3-phosphate(2-) + Myristoyl-ACP (n-C14:0ACP) => 1-tetradecanoyl-sn-glycerol 3-phosphate + Acyl carrier protein  (cytosol)
   Genes: EBJKCNLA_01867 and EBJKCNLA_03510

187. 1-tetradecanoyl-sn-glycerol 3-phosphate O-acyltransferase (n-C14:0) (__Ecoli_panGEMs__AGPAT140)
   1-tetradecanoyl-sn-glycerol 3-phosphate + Myristoyl-ACP (n-C14:0ACP) => Acyl carrier protein + 1,2-dimyrsitoylphosphatidate(2-)  (cytosol)
   Genes: EBJKCNLA_04604

188. 3-oxoacyl-[acyl-carrier-protein] synthase (n-C16:0) (__Ecoli_panGEMs__3OAS160)
   hydron + Malonyl-[acyl-carrier protein] + Myristoyl-ACP (n-C14:0ACP) => 3-Oxohexadecanoyl-[acyl-carrier protein] + Acyl carrier protein + CO2  (cytosol)
   Genes: EBJKCNLA_00459 or EBJKCNLA_01866

189. Fatty-acyl-ACP hydrolase (__Ecoli_panGEMs__FA140ACPHi)
   H2O + Myristoyl-ACP (n-C14:0ACP) => Acyl carrier protein + hydron + tetradecanoate  (cytosol)
   Genes: EBJKCNLA_02623

190. Enoyl-[acyl-carrier-protein] reductase (NADPH) (n-C16:1) (__Ecoli_panGEMs__EAR161y)
   hydron + NADPH(4-) + Trans-3-cis-9-palmitoleoyl-[acyl-carrier protein] => Cis-hexadec-9-enoyl-[acyl-carrier protein] (n-C16:1) + NADP(3-)  (cytosol)
   Genes: EBJKCNLA_01677

191. Glycerol-3-phosphate acyltransferase (C16:1) (__Ecoli_panGEMs__G3PAT161)
   sn-glycerol 3-phosphate(2-) + Cis-hexadec-9-enoyl-[acyl-carrier protein] (n-C16:1) => 1-hexadec-9-enoyl-sn-glycerol 3-phosphate + Acyl carrier protein  (cytosol)
   Genes: EBJKCNLA_01867 and EBJKCNLA_03510

192. 1-hexadec-7-enoyl-sn-glycerol 3-phosphate O-acyltransferase (n-C16:1) (__Ecoli_panGEMs__AGPAT161)
   1-hexadec-9-enoyl-sn-glycerol 3-phosphate + Cis-hexadec-9-enoyl-[acyl-carrier protein] (n-C16:1) => Acyl carrier protein + 1,2-dihexadec-9-enoyl-sn-glycerol 3-phosphate  (cytosol)
   Genes: EBJKCNLA_04604

193. Fatty-acyl-ACP hydrolase (__Ecoli_panGEMs__FA161ACPHi)
   H2O + Cis-hexadec-9-enoyl-[acyl-carrier protein] (n-C16:1) => Acyl carrier protein + hydron + palmitoleate  (cytosol)
   Genes: EBJKCNLA_02623

194. 3-oxoacyl-[acyl-carrier-protein] synthase (n-C14:0) (__Ecoli_panGEMs__3OAS140)
   Dodecanoyl-ACP (n-C12:0ACP) + hydron + Malonyl-[acyl-carrier protein] => 3-Oxotetradecanoyl-[acyl-carrier protein] + Acyl carrier protein + CO2  (cytosol)
   Genes: EBJKCNLA_00459 or EBJKCNLA_01866

195. Enoyl-[acyl-carrier-protein] reductase (NADPH) (n-C10:0) (__Ecoli_panGEMs__EAR100y)
   hydron + NADPH(4-) + Trans-Dec-2-enoyl-[acyl-carrier protein] => Decanoyl-ACP (n-C10:0ACP) + NADP(3-)  (cytosol)
   Genes: EBJKCNLA_01677

196. Fatty-acyl-ACP hydrolase (__Ecoli_panGEMs__FA100ACPHi)
   Decanoyl-ACP (n-C10:0ACP) + H2O => Acyl carrier protein + decanoate + hydron  (cytosol)
   Genes: EBJKCNLA_02623

197. Enoyl-[acyl-carrier-protein] reductase (NADH) (n-C12:1) (__Ecoli_panGEMs__EAR121x)
   hydron + NADH(2-) + Trans-3-cis-5-dodecenoyl-[acyl-carrier protein] => Cis-dodec-5-enoyl-[acyl-carrier protein] (n-C12:1) + NAD(1-)  (cytosol)
   Genes: EBJKCNLA_01677

198. Sirohydrochlorin dehydrogenase (NAD) (__Ecoli_panGEMs__SHCHD2)
   precorrin-2(7-) + NAD(1-) => hydron + NADH(2-) + Sirohydrochlorin  (cytosol)
   Genes: EBJKCNLA_04283

199. Phosphatidylserine decarboxylase (n-C14:1) (__Ecoli_panGEMs__PSD141)
   hydron + Phosphatidylserine (ditetradec-7-enoyl, n-C14:1) => CO2 + Phosphatidylethanolamine (ditetradec-7-enoyl, n-C14:1)  (cytosol)
   Genes: EBJKCNLA_03316

200. Enoyl-[acyl-carrier-protein] reductase (NADH) (n-C10:0) (__Ecoli_panGEMs__EAR100x)
   hydron + NADH(2-) + Trans-Dec-2-enoyl-[acyl-carrier protein] => Decanoyl-ACP (n-C10:0ACP) + NAD(1-)  (cytosol)
   Genes: EBJKCNLA_01677

201. 4-amino-2-methyl-5-phosphomethylpyrimidine synthetase (__Ecoli_panGEMs__AMPMS2)
   5-amino-1-(5-phospho-D-ribosyl)imidazole + H2O + NAD(1-) => 4-amino-2-methyl-5-phosphonatooxymethylpyrimidine(2-) + 2 formate + 3 hydron + NADH(2-)  (cytosol)
   Genes: EBJKCNLA_03567

202. Enoyl-[acyl-carrier-protein] reductase (NADH) (n-C12:0) (__Ecoli_panGEMs__EAR120x)
   hydron + NADH(2-) + Trans-Dodec-2-enoyl-[acyl-carrier protein] => Dodecanoyl-ACP (n-C12:0ACP) + NAD(1-)  (cytosol)
   Genes: EBJKCNLA_01677

203. Glycerol-3-phosphate acyltransferase (C12:0) (__Ecoli_panGEMs__G3PAT120)
   Dodecanoyl-ACP (n-C12:0ACP) + sn-glycerol 3-phosphate(2-) => 1-lauroyl-sn-glycerol 3-phosphate(2-) + Acyl carrier protein  (cytosol)
   Genes: EBJKCNLA_01867 and EBJKCNLA_03510

204. Fatty-acyl-ACP hydrolase (__Ecoli_panGEMs__FA120ACPHi)
   Dodecanoyl-ACP (n-C12:0ACP) + H2O => Acyl carrier protein + dodecanoate + hydron  (cytosol)
   Genes: EBJKCNLA_02623

205. 2-acyl-glycerophospho-ethanolamine acyltransferase (n-C12:0) (__Ecoli_panGEMs__2AGPEAT120)
   2-Acyl-sn-glycero-3-phosphoethanolamine (n-C12:0) + ATP(4-) + dodecanoate => adenosine 5'-monophosphate(2-) + Phosphatidylethanolamine (didodecanoyl, n-C12:0) + diphosphate(3-)  (cytosol)
   Genes: EBJKCNLA_04878

206. 2-acyl-glycerophospho-glycerol acyltransferase (n-C12:0) (__Ecoli_panGEMs__2AGPGAT120)
   2-Acyl-sn-glycero-3-phosphoglycerol (n-C12:0) + ATP(4-) + dodecanoate => adenosine 5'-monophosphate(2-) + Phosphatidylglycerol (didodecanoyl, n-C12:0) + diphosphate(3-)  (cytosol)
   Genes: EBJKCNLA_04878

207. Enoyl-[acyl-carrier-protein] reductase (NADH) (n-C16:0) (__Ecoli_panGEMs__EAR160x)
   hydron + NADH(2-) + Trans-Hexadec-2-enoyl-[acyl-carrier protein] => NAD(1-) + Palmitoyl-ACP (n-C16:0ACP)  (cytosol)
   Genes: EBJKCNLA_01677

208. Fatty-acyl-ACP hydrolase (__Ecoli_panGEMs__FA160ACPHi)
   H2O + Palmitoyl-ACP (n-C16:0ACP) => Acyl carrier protein + hydron + hexadecanoate  (cytosol)
   Genes: EBJKCNLA_02623

209. Enoyl-[acyl-carrier-protein] reductase (NADPH) (n-C14:0) (__Ecoli_panGEMs__EAR140y)
   hydron + NADPH(4-) + Trans-Tetradec-2-enoyl-[acyl-carrier protein] => Myristoyl-ACP (n-C14:0ACP) + NADP(3-)  (cytosol)
   Genes: EBJKCNLA_01677

210. Acyl-(acyl carrier protein):phosphate acyltransferase (C14:0) (__Ecoli_panGEMs__ACPPAT140)
   hydron + Myristoyl-ACP (n-C14:0ACP) + phosphate => Acyl carrier protein + Tetradecanoyl-phosphate (n-C14:0)  (cytosol)
   Genes: EBJKCNLA_01867 and EBJKCNLA_01871

211. Acyl-phosphate:glycerol-3-phosphate acyltransferase (C14:0) (__Ecoli_panGEMs__APG3PAT140)
   sn-glycerol 3-phosphate(2-) + Tetradecanoyl-phosphate (n-C14:0) => 1-tetradecanoyl-sn-glycerol 3-phosphate + hydron + phosphate  (cytosol)
   Genes: EBJKCNLA_04566

212. Phosphatidylserine decarboxylase (n-C12:0) (__Ecoli_panGEMs__PSD120)
   hydron + Phosphatidylserine (didodecanoyl, n-C12:0) => CO2 + Phosphatidylethanolamine (didodecanoyl, n-C12:0)  (cytosol)
   Genes: EBJKCNLA_03316

213. Enoyl-[acyl-carrier-protein] reductase (NADH) (n-C4:0) (__Ecoli_panGEMs__EAR40x)
   But-2-enoyl-[acyl-carrier protein] + hydron + NADH(2-) => Butyryl-ACP (n-C4:0ACP) + NAD(1-)  (cytosol)
   Genes: EBJKCNLA_01677

214. Gamma-hydroxybutyrate dehydrogenase (NADH) (__Ecoli_panGEMs__GHBDHx)
   hydron + NADH(2-) + 4-oxobutanoate <=> Gamma-hydroxybutyrate + NAD(1-)  (cytosol)
   Genes: EBJKCNLA_03694

215. glyceraldehyde-3-phosphate dehydrogenase (GAPD:2)
   glyceraldehyde 3-phosphate(2-) + NAD(1-) + phosphate <=> 3-phosphonato-D-glyceroyl phosphate(4-) + hydron + NADH(2-)  (cytosol)
   Genes: EBJKCNLA_01518

216. Phosphatidylserine decarboxylase (n-C18:1) (__Ecoli_panGEMs__PSD181)
   hydron + Phosphatidylserine (dioctadec-11-enoyl, n-C18:1) => CO2 + Phosphatidylethanolamine (dioctadec-11-enoyl, n-C18:1)  (cytosol)
   Genes: EBJKCNLA_03316

217. Cyclopropane fatty acid synthase (Phosphatidylethanolamine, n-C18:0) (__Ecoli_panGEMs__CFAS180E)
   2 (S)-S-adenosyl-L-methionine + Phosphatidylethanolamine (dioctadec-11-enoyl, n-C18:1) => 2 S-adenosyl-L-homocysteine zwitterion + Cyclopropane phosphatidylethanolamine (dioctadec-11,12-cyclo-anoyl, n-C18:0 cyclo) + 2 hydron  (cytosol)
   Genes: EBJKCNLA_01192

218. Enoyl-[acyl-carrier-protein] reductase (NADH) (n-C6:0) (__Ecoli_panGEMs__EAR60x)
   hydron + NADH(2-) + Trans-Hex-2-enoyl-[acyl-carrier protein] => Hexanoyl-ACP (n-C6:0ACP) + NAD(1-)  (cytosol)
   Genes: EBJKCNLA_01677

219. Enoyl-[acyl-carrier-protein] reductase (NADH) (n-C8:0) (__Ecoli_panGEMs__EAR80x)
   hydron + NADH(2-) + Trans-Oct-2-enoyl-[acyl-carrier protein] => NAD(1-) + Octanoyl-ACP (n-C8:0ACP)  (cytosol)
   Genes: EBJKCNLA_01677

220. Lipoyl(octanoyl) transferase (__Ecoli_panGEMs__LIPOCT)
   hydron + Octanoyl-ACP (n-C8:0ACP) => Acyl carrier protein + Octanoate (protein bound)  (cytosol)
   Genes: EBJKCNLA_02402

221. NADH peroxidase (NADHPO), EC 1.11.1.1
   hydrogen peroxide + hydron + NADH(2-) => 2 H2O + NAD(1-)  (cytosol)
   Genes: EBJKCNLA_02423 and EBJKCNLA_02424
   Rhea 18509

222. Pyruvate synthase (__Ecoli_panGEMs__POR5)
   coenzyme A(4-) + 2 Flavodoxin semi oxidized + pyruvate <=> acetyl-CoA(4-) + CO2 + 2 Flavodoxin reduced + hydron  (cytosol)
   Genes: (EBJKCNLA_01542 and EBJKCNLA_02359) or (EBJKCNLA_01542 and EBJKCNLA_04802)

223. 2C-methyl-D-erythritol 2,4 cyclodiphosphate dehydratase (__Ecoli_panGEMs__MECDPDH5)
   2-C-methyl-D-erythritol 2,4-cyclic diphosphate(2-) + 2 Flavodoxin reduced + hydron => 2 Flavodoxin semi oxidized + (2E)-4-hydroxy-3-methylbut-2-enyl diphosphate(3-) + H2O  (cytosol)
   Genes: (EBJKCNLA_00269 and EBJKCNLA_04802) or (EBJKCNLA_00269 and EBJKCNLA_02359)

224. Flavodoxin reductase (NADPH) (__Ecoli_panGEMs__FLDR2)
   2 Flavodoxin semi oxidized + NADPH(4-) => 2 Flavodoxin reduced + hydron + NADP(3-)  (cytosol)
   Genes: (EBJKCNLA_03643 and EBJKCNLA_04802) or (EBJKCNLA_03643 and EBJKCNLA_02359)

225. Ribonucleoside-triphosphate reductase (ATP) (flavodoxin) (__Ecoli_panGEMs__RNTR1c2)
   ATP(4-) + 2 Flavodoxin reduced + 2 hydron => dATP(4-) + 2 Flavodoxin semi oxidized + H2O  (cytosol)
   Genes: (EBJKCNLA_03643 and EBJKCNLA_02359 and EBJKCNLA_03236 and EBJKCNLA_03237) or (EBJKCNLA_03643 and EBJKCNLA_04802 and EBJKCNLA_03236 and EBJKCNLA_03237) or (EBJKCNLA_02359 and EBJKCNLA_03236) or (EBJKCNLA_04802 and EBJKCNLA_03236)

226. Ribonucleoside-triphosphate reductase (GTP) (flavodoxin) (__Ecoli_panGEMs__RNTR2c2)
   2 Flavodoxin reduced + GTP(4-) + 2 hydron => dGTP(4-) + 2 Flavodoxin semi oxidized + H2O  (cytosol)
   Genes: (EBJKCNLA_03643 and EBJKCNLA_04802 and EBJKCNLA_03236 and EBJKCNLA_03237) or (EBJKCNLA_04802 and EBJKCNLA_03236) or (EBJKCNLA_03643 and EBJKCNLA_02359 and EBJKCNLA_03236 and EBJKCNLA_03237) or (EBJKCNLA_02359 and EBJKCNLA_03236)